AGORA2 Staphylococcus aureus M1256: Glycerophospholipid metabolism
Organism: Staphylococcus aureus M1256
160 reactions and 22 genes.

reaction | equation | compartment | EC | gene rule | PMID
14-methyl-hexa-decanoyl-ACP[acyl-carrier-protein] transferase | 14-methyl-hexa-decanoyl-ACP + CoA ⇌ acyl carrier protein + fa12coa,Anteiso-C17:0 CoA Anteisoheptadecanoyl-CoA | cytosol | 2.3.1.180 | WWG_RS13670 | -
2-methylbutanoyl-CoA[acyl-carrier-protein] transferase | 2-methylbutanoyl-CoA(4-) + acyl carrier protein ⇌ 2-methylbutanoyl-ACP,2-methylbutyryl-ACP + CoA | cytosol | 2.3.1.180 | WWG_RS13670 | -
12-methyl-tetra-decanoyl-ACP[acyl-carrier-protein] transferase | 12-methyl-tetra-decanoyl-ACP + CoA ⇌ acyl carrier protein + fa4coa,Anteiso-C15:0 CoA Anteisopentadecanoyl-CoA | cytosol | 2.3.1.180 | WWG_RS13670 | -
2-methylpropionyl-CoA[acyl-carrier-protein] transferase | acyl carrier protein + isobutyryl-CoA(4-) ⇌ 2-methylpropionyl-ACP,isobutyryl-ACP + CoA | cytosol | 2.3.1.180 | WWG_RS13670 | -
14-methyl-pentadecanoyl-ACP[acyl-carrier-protein] transferase | 14-methyl-pentadecanoyl-ACP + CoA ⇌ acyl carrier protein + fa6coa,Iso-C16:0 CoA Isohexadecanoyl-CoA | cytosol | 2.3.1.180 | WWG_RS13670 | -
15-methyl-hexa-decanoyl-ACP[acyl-carrier-protein] transferase | 15-methyl-hexa-decanoyl-ACP + CoA ⇌ acyl carrier protein + fa11coa, Iso-C17:0 CoA Isoheptadecanoyl-CoA | cytosol | 2.3.1.180 | WWG_RS13670 | -
13-methyl-tetra-decanoyl-ACP[acyl-carrier-protein] transferase | 13-methyl-tetra-decanoyl-ACP + CoA ⇌ acyl carrier protein + fa3coa,Iso-C15:0 CoA Isopentadecanoyl-CoA | cytosol | 2.3.1.180 | WWG_RS13670 | -
12-methyl-tridecanoyl-ACP[acyl-carrier-protein] transferase | 12-methyl-tridecanoyl-ACP + CoA ⇌ acyl carrier protein + fa1coa,Iso-C14:0 CoA Isotetradecanoyl-CoA | cytosol | 2.3.1.180 | WWG_RS13670 | -
3-methylbutanoyl-CoA[acyl-carrier-protein] transferase | acyl carrier protein + Isovaleryl-CoA ⇌ 3-methylbutanoyl-ACP,isovaleryl-ACP + CoA | cytosol | 2.3.1.180 | WWG_RS13670 | -
hexadecanoyl-ACP[acyl-carrier-protein] transferase | CoA + Palmitoyl-ACP (n-C16:0ACP) ⇌ acyl carrier protein + Palmitoyl-CoA (n-C16:0CoA) | cytosol | 2.3.1.180 | WWG_RS13670 | -
stearyl-ACP[acyl-carrier-protein] transferase | CoA + Octadecanoyl-ACP (n-C18:0ACP) ⇌ acyl carrier protein + Stearoyl-CoA (n-C18:0CoA) | cytosol | 2.3.1.180 | WWG_RS13670 | -
tetradecanoyl-ACP[acyl-carrier-protein] transferase | CoA + Myristoyl-ACP (n-C14:0ACP) ⇌ acyl carrier protein + Tetradecanoyl-CoA (n-C14:0CoA) | cytosol | 2.3.1.180 | WWG_RS13670 | -
myristoyl-1-acylglycerol-3-phosphate O-acyltransferase | 1-tetradecanoyl-sn-glycerol 3-phosphate + Tetradecanoyl-CoA (n-C14:0CoA) → CoA + 1,2-ditetradecanoyl-sn-glycerol 3-phosphate | cytosol | 2.3.1.51 | WWG_RS11195 | -
CDP-diacylglycerol synthetase (n-C14:0) | CTP + H+ + 1,2-ditetradecanoyl-sn-glycerol 3-phosphate → CDP-1,2-ditetradecanoylglycerol + Diphosphate | cytosol | 2.7.7.41 | WWG_RS13515 | -
Phosphatidylglycerol synthase (n-C14:0) | CDP-1,2-ditetradecanoylglycerol + Glycerol 3-phosphate → CMP + H+ + Phosphatidylglycerophosphate (ditetradecanoyl, n-C14:0) | cytosol | 2.7.8.5 | WWG_RS13405 | -
stearoyl-1-acylglycerol-3-phosphate O-acyltransferase | 1-octadecanoyl-sn-glycerol 3-phosphate + Stearoyl-CoA (n-C18:0CoA) → CoA + 1,2-dioctadecanoyl-sn-glycerol 3-phosphate | cytosol | 2.3.1.51 | WWG_RS11195 | -
CDP-diacylglycerol synthetase (n-C18:0) | CTP + H+ + 1,2-dioctadecanoyl-sn-glycerol 3-phosphate → CDP-1,2-dioctadecanoylglycerol + Diphosphate | cytosol | 2.7.7.41 | WWG_RS13515 | -
Phosphatidylglycerol synthase (n-C18:0) | CDP-1,2-dioctadecanoylglycerol + Glycerol 3-phosphate → CMP + H+ + Phosphatidylglycerophosphate (dioctadecanoyl, n-C18:0) | cytosol | 2.7.8.5 | WWG_RS13405 | -
phosphatidylglycerol phosphate phosphatase (n-C18:0) | H2O + Phosphatidylglycerophosphate (dioctadecanoyl, n-C18:0) → Phosphatidylglycerol (dioctadecanoyl, n-C18:0) + phosphate | cytosol | 3.1.3.27 | - | -
stearoyl-cardiolipin synthase | 2 Phosphatidylglycerol (dioctadecanoyl, n-C18:0) ⇌ cardiolipin (tetraoctadecanoyl, n-C18:0) + Glycerol | cytosol | 2.7.8.- | WWG_RS09145 or WWG_RS13105 | -
myristoyl-cardiolipin synthase | 2 Phosphatidylglycerol (ditetradecanoyl, n-C14:0) ⇌ cardiolipin (tetratetradecanoyl, n-C14:0) + Glycerol | cytosol | 2.7.8.- | WWG_RS09145 or WWG_RS13105 | -
palmitoyl-cardiolipin synthase | 2 Phosphatidylglycerol (dihexadecanoyl, n-C16:0) ⇌ cardiolipin (tetrahexadecanoyl, n-C16:0) + Glycerol | cytosol | 2.7.8.- | WWG_RS13105 or WWG_RS09145 | -
anteisopentadecanoyl-cardiolipin synthase | 2 Phosphatidylglycerol (12-methyl-tetradecanoyl, anteiso-C15) ⇌ cardiolipin (12-methyl-tetradecanoyl, anteiso-C15) + Glycerol | cytosol | 2.7.8.- | WWG_RS13105 or WWG_RS09145 | -
anteisoheptadecanoyl-cardiolipin synthase | 2 Phosphatidylglycerol (14-methyl-hexadecanoyl, anteiso-C17) ⇌ cardiolipin (14-methyl-hexadecanoyl, anteiso-C17) + Glycerol | cytosol | 2.7.8.- | WWG_RS13105 or WWG_RS09145 | -
isotetradecanoyl-cardiolipin synthase | 2 Phosphatidylglycerol (12-methyltridecanoyl, iso-C14) ⇌ cardiolipin (12-methyl-tridecanoyl, iso-C14) + Glycerol | cytosol | 2.7.8.- | WWG_RS13105 or WWG_RS09145 | -
isopentadecanoyl-cardiolipin synthase | 2 Phosphatidylglycerol (13-methyltetradecanoyl, iso-C15) ⇌ cardiolipin (13-methyl-tetradecanoyl, iso-C15) + Glycerol | cytosol | 2.7.8.- | WWG_RS13105 or WWG_RS09145 | -
isohexadecanoyl-cardiolipin synthase | 2 Phosphatidylglycerol (14-methylpentadecanoyl, iso-C16) ⇌ cardiolipin (14-methyl-pentadecanoyl, iso-C16) + Glycerol | cytosol | 2.7.8.- | WWG_RS13105 or WWG_RS09145 | -
isoheptadecanoyl-cardiolipin synthase | 2 Phosphatidylglycerol (15-methyl-hexadecanoyl, iso-C17) ⇌ cardiolipin (15-methyl-hexadecanoyl, iso-C17) + Glycerol | cytosol | 2.7.8.- | WWG_RS13105 or WWG_RS09145 | -
Glycerol Kinase | ATP + Glycerol → ADP + Glycerol 3-phosphate + H+ | cytosol | 2.7.1.30 | WWG_RS13325 | -
glycerol-3-phosphate acyltransferase (C12:0) | Dodecanoyl-ACP (n-C12:0ACP) + Glycerol 3-phosphate → 1-acyl-sn-glycerol 3-phosphate(2-) + acyl carrier protein | cytosol | 2.3.1.15 | WWG_RS12935 and WWG_RS13675 | -
1-tetradecanoyl-sn-glycerol 3-phosphate O-acyltransferase (n-C12:0) | 1-acyl-sn-glycerol 3-phosphate(2-) + Dodecanoyl-ACP (n-C12:0ACP) → acyl carrier protein + 1,2-didodecanoyl-sn-glycerol 3-phosphate | cytosol | 2.3.1.51 | WWG_RS11195 | -
CDP-diacylglycerol synthetase (n-C12:0) | CTP + H+ + 1,2-didodecanoyl-sn-glycerol 3-phosphate → CDP-1,2-didodecanoylglycerol + Diphosphate | cytosol | 2.7.7.41 | WWG_RS13515 | -
Phosphatidylglycerol synthase (n-C12:0) | CDP-1,2-didodecanoylglycerol + Glycerol 3-phosphate → CMP + H+ + Phosphatidylglycerophosphate (didodecanoyl, n-C12:0) | cytosol | 2.7.8.5 | WWG_RS13405 | -
Lysophospholipase L1 (2-acylglycerophosphotidate, n-C12:0) | 1-acyl-sn-glycerol 3-phosphate(2-) + H2O → laurate + Glycerol 3-phosphate + H+ | cytosol | 3.1.1.5 | WWG_RS13315 or WWG_RS10985 | -
glycerol-3-phosphate acyltransferase (C14:0) | Glycerol 3-phosphate + Myristoyl-ACP (n-C14:0ACP) → 1-tetradecanoyl-sn-glycerol 3-phosphate + acyl carrier protein | cytosol | 2.3.1.15 | WWG_RS13675 and WWG_RS12935 | -
1-tetradecanoyl-sn-glycerol 3-phosphate O-acyltransferase (n-C14:0) | 1-tetradecanoyl-sn-glycerol 3-phosphate + Myristoyl-ACP (n-C14:0ACP) → acyl carrier protein + 1,2-ditetradecanoyl-sn-glycerol 3-phosphate | cytosol | 2.3.1.51 | WWG_RS11195 | -
Lysophospholipase L1 (2-acylglycerophosphotidate, n-C14:0) | 1-tetradecanoyl-sn-glycerol 3-phosphate + H2O → Glycerol 3-phosphate + H+ + tetradecanoate (n-C14:0) | cytosol | 3.1.1.5 | WWG_RS10985 or WWG_RS13315 | -
glycerol-3-phosphate acyltransferase (C14:1) | Glycerol 3-phosphate + cis-tetradec-7-enoyl-[acyl-carrier protein] (n-C14:1) → 1-tetradec-7-enoyl-sn-glycerol 3-phosphate + acyl carrier protein | cytosol | 2.3.1.15 | WWG_RS13675 and WWG_RS12935 | -
1-tetradec-7-enoyl-sn-glycerol 3-phosphate O-acyltransferase (n-C14:1) | 1-tetradec-7-enoyl-sn-glycerol 3-phosphate + cis-tetradec-7-enoyl-[acyl-carrier protein] (n-C14:1) → acyl carrier protein + 1,2-ditetradec-7-enoyl-sn-glycerol 3-phosphate | cytosol | 2.3.1.51 | WWG_RS11195 | -
CDP-diacylglycerol synthetase (n-C14:1) | CTP + H+ + 1,2-ditetradec-7-enoyl-sn-glycerol 3-phosphate → CDP-1,2-ditetradec-7-enoylglycerol + Diphosphate | cytosol | 2.7.7.41 | WWG_RS13515 | -
Phosphatidylglycerol synthase (n-C14:1) | CDP-1,2-ditetradec-7-enoylglycerol + Glycerol 3-phosphate → CMP + H+ + Phosphatidylglycerophosphate (ditetradec-7-enoyl, n-C14:1) | cytosol | 2.7.8.5 | WWG_RS13405 | -
Lysophospholipase L1 (2-acylglycerophosphotidate, n-C14:1) | 1-tetradec-7-enoyl-sn-glycerol 3-phosphate + H2O → Glycerol 3-phosphate + H+ + tetradecenoate (n-C14:1) | cytosol | 3.1.1.5 | WWG_RS13315 or WWG_RS10985 | -
glycerol-3-phosphate acyltransferase (C16:0) | Glycerol 3-phosphate + Palmitoyl-ACP (n-C16:0ACP) → 1-hexadecanoyl-sn-glycerol 3-phosphate + acyl carrier protein | cytosol | 2.3.1.15 | WWG_RS12935 and WWG_RS13675 | -
palmitoyl-1-acylglycerol-3-phosphate O-acyltransferase | 1-hexadecanoyl-sn-glycerol 3-phosphate + Palmitoyl-CoA (n-C16:0CoA) → CoA + 1,2-dihexadecanoyl-sn-glycerol 3-phosphate | cytosol | 2.3.1.51 | WWG_RS11195 | -
CDP-diacylglycerol synthetase (n-C16:0) | CTP + H+ + 1,2-dihexadecanoyl-sn-glycerol 3-phosphate → CDP-1,2-dihexadecanoylglycerol + Diphosphate | cytosol | 2.7.7.41 | WWG_RS13515 | -
Phosphatidylglycerol synthase (n-C16:0) | CDP-1,2-dihexadecanoylglycerol + Glycerol 3-phosphate → CMP + H+ + Phosphatidylglycerophosphate (dihexadecanoyl, n-C16:0) | cytosol | 2.7.8.5 | WWG_RS13405 | -
1-hexadecanoyl-sn-glycerol 3-phosphate O-acyltransferase (n-C16:0) | 1-hexadecanoyl-sn-glycerol 3-phosphate + Palmitoyl-ACP (n-C16:0ACP) → acyl carrier protein + 1,2-dihexadecanoyl-sn-glycerol 3-phosphate | cytosol | 2.3.1.51 | WWG_RS11195 | -
Lysophospholipase L1 (2-acylglycerophosphotidate, n-C16:0) | 1-hexadecanoyl-sn-glycerol 3-phosphate + H2O → Glycerol 3-phosphate + H+ + Hexadecanoate (n-C16:0) | cytosol | 3.1.1.5 | WWG_RS10985 or WWG_RS13315 | -
glycerol-3-phosphate acyltransferase (C16:1) | Glycerol 3-phosphate + cis-hexadec-9-enoyl-[acyl-carrier protein] (n-C16:1) → 1-hexadec-9-enoyl-sn-glycerol 3-phosphate + acyl carrier protein | cytosol | 2.3.1.15 | WWG_RS13675 and WWG_RS12935 | -
1-hexadec-7-enoyl-sn-glycerol 3-phosphate O-acyltransferase (n-C16:1) | 1-hexadec-9-enoyl-sn-glycerol 3-phosphate + cis-hexadec-9-enoyl-[acyl-carrier protein] (n-C16:1) → acyl carrier protein + 1,2-dihexadec-9-enoyl-sn-glycerol 3-phosphate | cytosol | 2.3.1.51 | WWG_RS11195 | -
CDP-diacylglycerol synthetase (n-C16:1) | CTP + H+ + 1,2-dihexadec-9-enoyl-sn-glycerol 3-phosphate → CDP-1,2-dihexadec-9-enoylglycerol + Diphosphate | cytosol | 2.7.7.41 | WWG_RS13515 | -
Phosphatidylglycerol synthase (n-C16:1) | CDP-1,2-dihexadec-9-enoylglycerol + Glycerol 3-phosphate → CMP + H+ + Phosphatidylglycerophosphate (dihexadec-9-enoyl, n-C16:1) | cytosol | 2.7.8.5 | WWG_RS13405 | -
Lysophospholipase L1 (2-acylglycerophosphotidate, n-C16:1) | 1-hexadec-9-enoyl-sn-glycerol 3-phosphate + H2O → Glycerol 3-phosphate + H+ + Hexadecenoate (n-C16:1) | cytosol | 3.1.1.5 | WWG_RS10985 or WWG_RS13315 | -
glycerol-3-phosphate acyltransferase (C18:0) | Glycerol 3-phosphate + Octadecanoyl-ACP (n-C18:0ACP) → 1-octadecanoyl-sn-glycerol 3-phosphate + acyl carrier protein | cytosol | 2.3.1.15 | WWG_RS13675 and WWG_RS12935 | -
1-octadecanoyl-sn-glycerol 3-phosphate O-acyltransferase (n-C18:0) | 1-octadecanoyl-sn-glycerol 3-phosphate + Octadecanoyl-ACP (n-C18:0ACP) → acyl carrier protein + 1,2-dioctadecanoyl-sn-glycerol 3-phosphate | cytosol | 2.3.1.51 | WWG_RS11195 | -
Phosphatidate phosphatase (n-C18:0) | H2O + 1,2-dioctadecanoyl-sn-glycerol 3-phosphate → 1,2-Diacyl-sn-glycerol (dioctadecanoyl, n-C18:0) + phosphate | cytosol | 3.1.3.4 | - | -
diacylglycerol kinase (n-C18:0) | 1,2-Diacyl-sn-glycerol (dioctadecanoyl, n-C18:0) + ATP → ADP + H+ + 1,2-dioctadecanoyl-sn-glycerol 3-phosphate | cytosol | 2.7.1.107 | WWG_RS11925 | -
Lysophospholipase L1 (2-acylglycerophosphotidate, n-C18:0) | 1-octadecanoyl-sn-glycerol 3-phosphate + H2O → Glycerol 3-phosphate + H+ + octadecanoate (n-C18:0) | cytosol | 3.1.1.5 | WWG_RS10985 or WWG_RS13315 | -
glycerol-3-phosphate acyltransferase (C18:1) | Glycerol 3-phosphate + cis-octadec-11-enoyl-[acyl-carrier protein] (n-C18:1) → 1-octadec-11-enoyl-sn-glycerol 3-phosphate + acyl carrier protein | cytosol | 2.3.1.15 | WWG_RS12935 and WWG_RS13675 | -
1-octadec-7-enoyl-sn-glycerol 3-phosphate O-acyltransferase (n-C18:1) | 1-octadec-11-enoyl-sn-glycerol 3-phosphate + cis-octadec-11-enoyl-[acyl-carrier protein] (n-C18:1) → acyl carrier protein + 1,2-dioctadec-11-enoyl-sn-glycerol 3-phosphate | cytosol | 2.3.1.51 | WWG_RS11195 | -
CDP-diacylglycerol synthetase (n-C18:1) | CTP + H+ + 1,2-dioctadec-11-enoyl-sn-glycerol 3-phosphate → CDP-1,2-dioctadec-11-enoylglycerol + Diphosphate | cytosol | 2.7.7.41 | WWG_RS13515 | -
Phosphatidylglycerol synthase (n-C18:1) | CDP-1,2-dioctadec-11-enoylglycerol + Glycerol 3-phosphate → CMP + H+ + Phosphatidylglycerophosphate (dioctadec-11-enoyl, n-C18:1) | cytosol | 2.7.8.5 | WWG_RS13405 | -
Lysophospholipase L1 (2-acylglycerophosphotidate, n-C18:1) | 1-octadec-11-enoyl-sn-glycerol 3-phosphate + H2O → Glycerol 3-phosphate + H+ + octadecenoate (n-C18:1) | cytosol | 3.1.1.5 | WWG_RS10985 or WWG_RS13315 | -
anteisopentadecanoyl-glycerol-3-phosphate O-acyltransferase | fa4coa,Anteiso-C15:0 CoA Anteisopentadecanoyl-CoA + Glycerol 3-phosphate + H+ → 1-anteisopentadecanoyl-sn-glycerol 3-phosphate (12-methyl-tetradecanoyl, anteiso-C15) + CoA | cytosol | 2.3.1.15 | WWG_RS13675 and WWG_RS12935 | -
anteisopentadecanoyl-1-acylglycerol-3-phosphate O-acyltransferase | 1-anteisopentadecanoyl-sn-glycerol 3-phosphate (12-methyl-tetradecanoyl, anteiso-C15) + fa4coa,Anteiso-C15:0 CoA Anteisopentadecanoyl-CoA → CoA + H+ + 1,2-dianteisopentadecanoyl-sn-glycerol 3-phosphate (12-methyl-tetradecanoyl, anteiso-C15) | cytosol | 2.3.1.51 | WWG_RS11195 | -
anteisopentadecanoyl-phosphatidate cytidylyltransferase | CTP + H+ + 1,2-dianteisopentadecanoyl-sn-glycerol 3-phosphate (12-methyl-tetradecanoyl, anteiso-C15) → CDP-1,2-dianteisopentadecanoylglycerol (12-methyl-tetradecanoyl, anteiso-C15) + Diphosphate | cytosol | 2.7.7.41 | WWG_RS13515 | -
anteisopentadecanoyl-CDPdiacylglycerolsn-glycerol-3-phosphate 3-phosphatidyltransferase | CDP-1,2-dianteisopentadecanoylglycerol (12-methyl-tetradecanoyl, anteiso-C15) + Glycerol 3-phosphate → CMP + H+ + Phosphatidylglycerophosphate (12-methyl-tetradecanoyl, anteiso-C15) | cytosol | 2.7.8.5 | WWG_RS13405 | -
anteisoheptadecanoyl-glycerol-3-phosphate O-acyltransferase | fa12coa,Anteiso-C17:0 CoA Anteisoheptadecanoyl-CoA + Glycerol 3-phosphate → 1-anteisoheptadecanoyl-sn-glycerol 3-phosphate (14-methyl-hexadecanoyl, anteiso-C17) + CoA | cytosol | 2.3.1.15 | WWG_RS12935 and WWG_RS13675 | -
anteisoheptadecanoyl-1-acylglycerol-3-phosphate O-acyltransferase | 1-anteisoheptadecanoyl-sn-glycerol 3-phosphate (14-methyl-hexadecanoyl, anteiso-C17) + fa12coa,Anteiso-C17:0 CoA Anteisoheptadecanoyl-CoA → CoA + 1,2-dianteisoheptadecanoyl-sn-glycerol 3-phosphate (14-methyl-hexadecanoyl, anteiso-C17) | cytosol | 2.3.1.51 | WWG_RS11195 | -
anteisoheptadecanoyl-phosphatidate cytidylyltransferase | CTP + H+ + 1,2-dianteisoheptadecanoyl-sn-glycerol 3-phosphate (14-methyl-hexadecanoyl, anteiso-C17) → CDP-1,2-dianteisoheptadecanoylglycerol (14-methyl-hexadecanoyl, anteiso-C17) + Diphosphate | cytosol | 2.7.7.41 | WWG_RS13515 | -
anteisoheptadecanoyl-CDPdiacylglycerolsn-glycerol-3-phosphate 3-phosphatidyltransferase | CDP-1,2-dianteisoheptadecanoylglycerol (14-methyl-hexadecanoyl, anteiso-C17) + Glycerol 3-phosphate → CMP + H+ + Phosphatidylglycerophosphate (14-methyl-hexadecanoyl, anteiso-C17) | cytosol | 2.7.8.5 | WWG_RS13405 | -
anteisoheptadecanoyl-Phosphatidylglycerophosphate phosphohydrolase | H2O + Phosphatidylglycerophosphate (14-methyl-hexadecanoyl, anteiso-C17) → Phosphatidylglycerol (14-methyl-hexadecanoyl, anteiso-C17) + phosphate | cytosol | 3.1.3.27 | - | -
anteisoheptadecanoyl-CDPdiacylglycerol-serine O-phosphatidyltransferase | CDP-1,2-dianteisoheptadecanoylglycerol (14-methyl-hexadecanoyl, anteiso-C17) + L-serine → CMP + H+ + Phosphatidylserine (14-methyl-hexadecanoyl, anteiso-C17) | cytosol | 2.7.8.8 | - | -
anteisoheptadecanoyl-phosphatidylserine decarboxylase | H+ + Phosphatidylserine (14-methyl-hexadecanoyl, anteiso-C17) → CO2 + Phosphatidylethanolamine (14-methyl-hexadecanoyl, anteiso-C17) | cytosol | 4.1.1.65 | - | -
anteisoheptadecanoyl-phosphatidic acid phosphatase | H2O + 1,2-dianteisoheptadecanoyl-sn-glycerol 3-phosphate (14-methyl-hexadecanoyl, anteiso-C17) → 1,2-Dianteisoheptadecanoyl-sn-glycerol + phosphate | cytosol | 3.1.3.4 | - | -
anteisoheptadecanoyl-UDP-glucosyltransferase (monoglucosyl) | 1,2-Dianteisoheptadecanoyl-sn-glycerol + UDPglucose ⇌ H+ + Monoglucosyl-1,2 dianteisoheptadecanoylglycerol + UDP | cytosol | - | WWG_RS14710 | -
anteisoheptadecanoyl-UDP-glucosyltransferase (diglucosyl) | Monoglucosyl-1,2 dianteisoheptadecanoylglycerol + UDPglucose ⇌ Diglucosyl-1,2 dianteisoheptadecanoylglycerol + H+ + UDP | cytosol | - | WWG_RS14710 | -
anteisoheptadecanoyl-Diacylglycerol kinase | 1,2-Dianteisoheptadecanoyl-sn-glycerol + ATP → ADP + H+ + 1,2-dianteisoheptadecanoyl-sn-glycerol 3-phosphate (14-methyl-hexadecanoyl, anteiso-C17) | cytosol | 2.7.1.107 | WWG_RS11925 | -
isotetradecanoyl-glycerol-3-phosphate O-acyltransferase | Glycerol 3-phosphate + H+ + fa1coa,Iso-C14:0 CoA Isotetradecanoyl-CoA → 1-isotetradecanoyl-sn-glycerol 3-phosphate (12-methyl-tridecanoyl, iso-C14) + CoA | cytosol | 2.3.1.15 | WWG_RS12935 and WWG_RS13675 | -
isotetradecanoyl-1-acylglycerol-3-phosphate O-acyltransferase | 1-isotetradecanoyl-sn-glycerol 3-phosphate (12-methyl-tridecanoyl, iso-C14) + fa1coa,Iso-C14:0 CoA Isotetradecanoyl-CoA → CoA + H+ + 1,2-diisotetradecanoyl-sn-glycerol 3-phosphate (12-methyl-tridecanoyl, iso-C14) | cytosol | 2.3.1.51 | WWG_RS11195 | -
isotetradecanoyl-phosphatidate cytidylyltransferase | CTP + H+ + 1,2-diisotetradecanoyl-sn-glycerol 3-phosphate (12-methyl-tridecanoyl, iso-C14) → CDP-1,2-diisotetradecanoylglycerol (12-methyl-tridecanoyl, iso-C14) + Diphosphate | cytosol | 2.7.7.41 | WWG_RS13515 | -
isotetradecanoyl-CDPdiacylglycerolsn-glycerol-3-phosphate 3-phosphatidyltransferase | CDP-1,2-diisotetradecanoylglycerol (12-methyl-tridecanoyl, iso-C14) + Glycerol 3-phosphate → CMP + H+ + Phosphatidylglycerophosphate (12-methyltridecanoyl, iso-C14) | cytosol | 2.7.8.5 | WWG_RS13405 | -
isopentadecanoyl-glycerol-3-phosphate O-acyltransferase | Glycerol 3-phosphate + H+ + fa3coa,Iso-C15:0 CoA Isopentadecanoyl-CoA → 1-isopentadecanoyl-sn-glycerol 3-phosphate (13-methyl-tetradecanoyl, iso-C15) + CoA | cytosol | 2.3.1.15 | WWG_RS12935 and WWG_RS13675 | -
isopentadecanoyl-1-acylglycerol-3-phosphate O-acyltransferase | 1-isopentadecanoyl-sn-glycerol 3-phosphate (13-methyl-tetradecanoyl, iso-C15) + fa3coa,Iso-C15:0 CoA Isopentadecanoyl-CoA → CoA + H+ + 1,2-diisopentadecanoyl-sn-glycerol 3-phosphate (13-methyl-tetradecanoyl, iso-C15) | cytosol | 2.3.1.51 | WWG_RS11195 | -
isopentadecanoyl-phosphatidate cytidylyltransferase | CTP + H+ + 1,2-diisopentadecanoyl-sn-glycerol 3-phosphate (13-methyl-tetradecanoyl, iso-C15) → CDP-1,2-diisopentadecanoylglycerol (13-methyl-tetradecanoyl, iso-C15) + Diphosphate | cytosol | 2.7.7.41 | WWG_RS13515 | -
isopentadecanoyl-CDPdiacylglycerolsn-glycerol-3-phosphate 3-phosphatidyltransferase | CDP-1,2-diisopentadecanoylglycerol (13-methyl-tetradecanoyl, iso-C15) + Glycerol 3-phosphate → CMP + H+ + Phosphatidylglycerophosphate (13-methyltetradecanoyl, iso-C15) | cytosol | 2.7.8.5 | WWG_RS13405 | -
isohexadecanoyl-glycerol-3-phosphate O-acyltransferase | Glycerol 3-phosphate + H+ + fa6coa,Iso-C16:0 CoA Isohexadecanoyl-CoA → 1-isohexadecanoyl-sn-glycerol 3-phosphate (14-methyl-pentadecanoyl, iso-C16) + CoA | cytosol | 2.3.1.15 | WWG_RS13675 and WWG_RS12935 | -
isohexadecanoyl-1-acylglycerol-3-phosphate O-acyltransferase | 1-isohexadecanoyl-sn-glycerol 3-phosphate (14-methyl-pentadecanoyl, iso-C16) + fa6coa,Iso-C16:0 CoA Isohexadecanoyl-CoA → CoA + H+ + 1,2-diisohexadecanoyl-sn-glycerol 3-phosphate (14-methyl-pentadecanoyl, iso-C16) | cytosol | 2.3.1.51 | WWG_RS11195 | -
isohexadecanoyl-phosphatidate cytidylyltransferase | CTP + H+ + 1,2-diisohexadecanoyl-sn-glycerol 3-phosphate (14-methyl-pentadecanoyl, iso-C16) → CDP-1,2-diisohexadecanoylglycerol (14-methyl-pentadecanoyl, iso-C16) + Diphosphate | cytosol | 2.7.7.41 | WWG_RS13515 | -
isohexadecanoyl-CDPdiacylglycerolsn-glycerol-3-phosphate 3-phosphatidyltransferase | CDP-1,2-diisohexadecanoylglycerol (14-methyl-pentadecanoyl, iso-C16) + Glycerol 3-phosphate → CMP + H+ + Phosphatidylglycerophosphate (14-methylpentadecanoyl, iso-C16) | cytosol | 2.7.8.5 | WWG_RS13405 | -
isoheptadecanoyl-glycerol-3-phosphate O-acyltransferase | Glycerol 3-phosphate + fa11coa, Iso-C17:0 CoA Isoheptadecanoyl-CoA → 1-isoheptadecanoyl-sn-glycerol 3-phosphate (15-methyl-hexadecanoyl, iso-C17) + CoA | cytosol | 2.3.1.15 | WWG_RS12935 and WWG_RS13675 | -
isoheptadecanoyl-1-acylglycerol-3-phosphate O-acyltransferase | 1-isoheptadecanoyl-sn-glycerol 3-phosphate (15-methyl-hexadecanoyl, iso-C17) + fa11coa, Iso-C17:0 CoA Isoheptadecanoyl-CoA → CoA + 1,2-diisoheptadecanoyl-sn-glycerol 3-phosphate (15-methyl-hexadecanoyl, iso-C17) | cytosol | 2.3.1.51 | WWG_RS11195 | -
isoheptadecanoyl-phosphatidate cytidylyltransferase | CTP + H+ + 1,2-diisoheptadecanoyl-sn-glycerol 3-phosphate (15-methyl-hexadecanoyl, iso-C17) → CDP-1,2-diisoheptadecanoylglycerol (15-methyl-hexadecanoyl, iso-C17) + Diphosphate | cytosol | 2.7.7.41 | WWG_RS13515 | -
isoheptadecanoyl-CDPdiacylglycerolsn-glycerol-3-phosphate 3-phosphatidyltransferase | CDP-1,2-diisoheptadecanoylglycerol (15-methyl-hexadecanoyl, iso-C17) + Glycerol 3-phosphate → CMP + H+ + Phosphatidylglycerophosphate (15-methyl-hexadecanoyl, iso-C17) | cytosol | 2.7.8.5 | WWG_RS13405 | -
isoheptadecanoyl-Phosphatidylglycerophosphate phosphohydrolase | H2O + Phosphatidylglycerophosphate (15-methyl-hexadecanoyl, iso-C17) → Phosphatidylglycerol (15-methyl-hexadecanoyl, iso-C17) + phosphate | cytosol | 3.1.3.27 | - | -
isoheptadecanoyl-CDPdiacylglycerol-serine O-phosphatidyltransferase | CDP-1,2-diisoheptadecanoylglycerol (15-methyl-hexadecanoyl, iso-C17) + L-serine → CMP + H+ + Phosphatidylserine (15-methyl-hexadecanoyl, iso-C17) | cytosol | 2.7.8.8 | - | -
isoheptadecanoyl-phosphatidylserine decarboxylase | H+ + Phosphatidylserine (15-methyl-hexadecanoyl, iso-C17) → CO2 + Phosphatidylethanolamine (15-methyl-hexadecanoyl, iso-C17) | cytosol | 4.1.1.65 | - | -
isoheptadecanoyl-phosphatidic acid phosphatase | H2O + 1,2-diisoheptadecanoyl-sn-glycerol 3-phosphate (15-methyl-hexadecanoyl, iso-C17) → 1,2-Diisoheptadecanoyl-sn-glycerol + phosphate | cytosol | 3.1.3.4 | - | -
isoheptadecanoyl-Diacylglycerol kinase | 1,2-Diisoheptadecanoyl-sn-glycerol + ATP → ADP + H+ + 1,2-diisoheptadecanoyl-sn-glycerol 3-phosphate (15-methyl-hexadecanoyl, iso-C17) | cytosol | 2.7.1.107 | WWG_RS11925 | -
glycerol-3-phosphate cytidylyltransferase | CTP + Glycerol 3-phosphate + H+ → CDPglycerol + Diphosphate | cytosol | 2.7.7.39 | WWG_RS16285 | -
Glycerol-3-Phosphate Dehydrogenase (NAD) | Glycerol 3-phosphate + NAD+ ⇌ Dihydroxyacetone phosphate + H+ + NADH | cytosol | 1.1.1.94 | WWG_RS12375 | -
Alkaline Phosphatase | Dihydroxyacetone phosphate + H2O → glycerone + phosphate | cytosol | 3.1.3.1 | WWG_RS06490 | -
glycerol-3-phosphate dehydrogenase (NADP) | Glycerol 3-phosphate + NADP+ → Dihydroxyacetone phosphate + H+ + NADPH | cytosol | 1.1.1.94 | WWG_RS12375 | -
glycerol-3-phosphate dehydrogenase (ubiquinone-8) | Glycerol 3-phosphate + Ubiquinone-8 → Dihydroxyacetone phosphate + Ubiquinol-8 | cytosol | 1.1.99.5 | WWG_RS13320 | -
glycerol-3-phosphate dehydrogenase (menaquinone-8) | Glycerol 3-phosphate + Menaquinone 8 → Dihydroxyacetone phosphate + Menaquinol 8 | cytosol | 1.1.99.5 | WWG_RS13320 | -
glycerol-3-phosphate dehydrogenase (demethylmenaquinone-8) | 2-Demethylmenaquinone 8 + Glycerol 3-phosphate → 2-Demethylmenaquinol 8 + Dihydroxyacetone phosphate | cytosol | 1.1.99.5 | WWG_RS13320 | -
glycerol 3 phosphate dehydrogenase FAD irreversible | FAD + Glycerol 3-phosphate → Dihydroxyacetone phosphate + FADH2 | cytosol | - | WWG_RS13320 | -
Phosphatidylserine syntase (n-C18:0) | CDP-1,2-dioctadecanoylglycerol + L-serine → CMP + H+ + phosphatidylserine (dioctadecanoyl, n-C18:0) | cytosol | 2.7.8.8 | - | -
Phosphatidylserine decarboxylase (n-C18:0) | H+ + phosphatidylserine (dioctadecanoyl, n-C18:0) → CO2 + phosphatidylethanolamine (dioctadecanoyl, n-C18:0) | cytosol | 4.1.1.65 | - | -
anteisopentadecanoyl-UDP-glucosyltransferase (monoglucosyl) | 1,2-Dianteisopentadecanoyl-sn-glycerol + UDPglucose ⇌ H+ + Monoglucosyl-1,2 dianteisopentadecanoylglycerol + UDP | cytosol | - | WWG_RS14710 | -
anteisopentadecanoyl-UDP-glucosyltransferase (diglucosyl) | Monoglucosyl-1,2 dianteisopentadecanoylglycerol + UDPglucose ⇌ Diglucosyl-1,2 dianteisopentadecanoylglycerol + H+ + UDP | cytosol | - | WWG_RS14710 | -
6-carboxyhexanoate-CoA ligase | ATP + CoA + Pimelate → AMP + Pimeloyl-CoA + Diphosphate | cytosol | 6.2.1.14 | - | -
diacylglycerol kinase (n-C12:0) | 1,2-Diacyl-sn-glycerol (didodecanoyl, n-C12:0) + ATP → ADP + H+ + 1,2-didodecanoyl-sn-glycerol 3-phosphate | cytosol | 2.7.1.107 | WWG_RS11925 | -
diacylglycerol kinase (n-C14:0) | 1,2-Diacyl-sn-glycerol (ditetradecanoyl, n-C14:0) + ATP → ADP + H+ + 1,2-ditetradecanoyl-sn-glycerol 3-phosphate | cytosol | 2.7.1.107 | WWG_RS11925 | -
diacylglycerol kinase (n-C14:1) | 1,2-Diacyl-sn-glycerol (ditetradec-7-enoyl, n-C14:1) + ATP → ADP + H+ + 1,2-ditetradec-7-enoyl-sn-glycerol 3-phosphate | cytosol | 2.7.1.107 | WWG_RS11925 | -
diacylglycerol kinase (n-C16:0) | 1,2-Diacyl-sn-glycerol (dihexadecanoyl, n-C16:0) + ATP → ADP + H+ + 1,2-dihexadecanoyl-sn-glycerol 3-phosphate | cytosol | 2.7.1.107 | WWG_RS11925 | -
diacylglycerol kinase (n-C16:1) | 1,2-Diacyl-sn-glycerol (dihexadec-9-enoyl, n-C16:1) + ATP → ADP + H+ + 1,2-dihexadec-9-enoyl-sn-glycerol 3-phosphate | cytosol | 2.7.1.107 | WWG_RS11925 | -
diacylglycerol kinase (n-C18:1) | 1,2-Diacyl-sn-glycerol (dioctadec-11-enoyl, n-C18:1) + ATP → ADP + H+ + 1,2-dioctadec-11-enoyl-sn-glycerol 3-phosphate | cytosol | 2.7.1.107 | WWG_RS11925 | -
Glycerophosphodiester Phosphodiesterase (Glycerophosphocholine) | sn-Glycero-3-phosphocholine + H2O → Choline + Glycerol 3-phosphate + H+ | cytosol | 3.1.4.2, 3.1.4.46 | (WWG_RS14195 or WWG_RS11225 or WWG_RS05890) or (WWG_RS05165 or WWG_RS15035) | -
anteisopentadecanoyl-Diacylglycerol kinase | 1,2-Dianteisopentadecanoyl-sn-glycerol + ATP → ADP + H+ + 1,2-dianteisopentadecanoyl-sn-glycerol 3-phosphate (12-methyl-tetradecanoyl, anteiso-C15) | cytosol | 2.7.1.107 | WWG_RS11925 | -
isohexadecanoyl-Diacylglycerol kinase | 1,2-Diisohexadecanoyl-sn-glycerol + ATP → ADP + H+ + 1,2-diisohexadecanoyl-sn-glycerol 3-phosphate (14-methyl-pentadecanoyl, iso-C16) | cytosol | 2.7.1.107 | WWG_RS11925 | -
isopentadecanoyl-Diacylglycerol kinase | 1,2-Diisopentadecanoyl-sn-glycerol + ATP → ADP + H+ + 1,2-diisopentadecanoyl-sn-glycerol 3-phosphate (13-methyl-tetradecanoyl, iso-C15) | cytosol | 2.7.1.107 | WWG_RS11925 | -
isotetradecanoyl-Diacylglycerol kinase | 1,2-Diisotetradecanoyl-sn-glycerol + ATP → ADP + H+ + 1,2-diisotetradecanoyl-sn-glycerol 3-phosphate (12-methyl-tridecanoyl, iso-C14) | cytosol | 2.7.1.107 | WWG_RS11925 | -
Lysophospholipase L1 (2-acylglycerophosphoethanolamine, n-C12:0) | 1-Acyl-sn-glycero-3-phosphoethanolamine (n-C12:0) + H2O → laurate + sn-Glycero-3-phosphoethanolamine + H+ | cytosol | 3.1.1.5 | WWG_RS10985 or WWG_RS13315 | -
Glycerophosphodiester phosphodiesterase (Glycerophosphoethanolamine) | sn-Glycero-3-phosphoethanolamine + H2O → Ethanolamine + Glycerol 3-phosphate + H+ | cytosol | 3.1.4.46 | (WWG_RS05890 or WWG_RS14195 or WWG_RS11225) or (WWG_RS15035 or WWG_RS05165) | -
Lysophospholipase L1 (2-acylglycerophosphoethanolamine, n-C14:0) | 1-Acyl-sn-glycero-3-phosphoethanolamine (n-C14:0) + H2O → sn-Glycero-3-phosphoethanolamine + H+ + tetradecanoate (n-C14:0) | cytosol | 3.1.1.5 | WWG_RS10985 or WWG_RS13315 | -
Lysophospholipase L1 (2-acylglycerophosphoethanolamine, n-C14:1) | 1-Acyl-sn-glycero-3-phosphoethanolamine (n-C14:1) + H2O → sn-Glycero-3-phosphoethanolamine + H+ + tetradecenoate (n-C14:1) | cytosol | 3.1.1.5 | WWG_RS10985 or WWG_RS13315 | -
Lysophospholipase L1 (2-acylglycerophosphoethanolamine, n-C16:0) | 1-Acyl-sn-glycero-3-phosphoethanolamine (n-C16:0) + H2O → sn-Glycero-3-phosphoethanolamine + H+ + Hexadecanoate (n-C16:0) | cytosol | 3.1.1.5 | WWG_RS13315 or WWG_RS10985 | -
Lysophospholipase L1 (2-acylglycerophosphoethanolamine, n-C16:1) | 1-Acyl-sn-glycero-3-phosphoethanolamine (n-C16:1) + H2O → sn-Glycero-3-phosphoethanolamine + H+ + Hexadecenoate (n-C16:1) | cytosol | 3.1.1.5 | WWG_RS10985 or WWG_RS13315 | -
Lysophospholipase L1 (2-acylglycerophosphoethanolamine, n-C18:0) | 1-Acyl-sn-glycero-3-phosphoethanolamine (n-C18:0) + H2O → sn-Glycero-3-phosphoethanolamine + H+ + octadecanoate (n-C18:0) | cytosol | 3.1.1.5 | WWG_RS10985 or WWG_RS13315 | -
Lysophospholipase L1 (2-acylglycerophosphoethanolamine, n-C18:1) | 1-Acyl-sn-glycero-3-phosphoethanolamine (n-C18:1) + H2O → sn-Glycero-3-phosphoethanolamine + H+ + octadecenoate (n-C18:1) | cytosol | 3.1.1.5 | WWG_RS13315 or WWG_RS10985 | -
Lysophospholipase L1 (2-acylglycerophosphoglycerol, n-C12:0) | 1-Acyl-sn-glycero-3-phosphoglycerol (n-C12:0) + H2O → laurate + Glycerophosphoglycerol + H+ | cytosol | 3.1.1.5 | WWG_RS13315 or WWG_RS10985 | -
Glycerophosphodiester phosphodiesterase (Glycerophosphoglycerol) | Glycerophosphoglycerol + H2O → Glycerol 3-phosphate + Glycerol + H+ | cytosol | 3.1.4.46 | (WWG_RS05890 or WWG_RS11225 or WWG_RS14195) or (WWG_RS15035 or WWG_RS05165) | -
Lysophospholipase L1 (2-acylglycerophosphoglycerol, n-C14:0) | 1-Acyl-sn-glycero-3-phosphoglycerol (n-C14:0) + H2O → Glycerophosphoglycerol + H+ + tetradecanoate (n-C14:0) | cytosol | 3.1.1.5 | WWG_RS13315 or WWG_RS10985 | -
Lysophospholipase L1 (2-acylglycerophosphoglycerol, n-C14:1) | 1-Acyl-sn-glycero-3-phosphoglycerol (n-C14:1) + H2O → Glycerophosphoglycerol + H+ + tetradecenoate (n-C14:1) | cytosol | 3.1.1.5 | WWG_RS10985 or WWG_RS13315 | -
Lysophospholipase L1 (2-acylglycerophosphoglycerol, n-C16:0) | 1-Acyl-sn-glycero-3-phosphoglycerol (n-C16:0) + H2O → Glycerophosphoglycerol + H+ + Hexadecanoate (n-C16:0) | cytosol | 3.1.1.5 | WWG_RS10985 or WWG_RS13315 | -
Lysophospholipase L1 (2-acylglycerophosphoglycerol, n-C16:1) | 1-Acyl-sn-glycero-3-phosphoglycerol (n-C16:1) + H2O → Glycerophosphoglycerol + H+ + Hexadecenoate (n-C16:1) | cytosol | 3.1.1.5 | WWG_RS10985 or WWG_RS13315 | -
Lysophospholipase L1 (2-acylglycerophosphoglycerol, n-C18:0) | 1-Acyl-sn-glycero-3-phosphoglycerol (n-C18:0) + H2O → Glycerophosphoglycerol + H+ + octadecanoate (n-C18:0) | cytosol | 3.1.1.5 | WWG_RS13315 or WWG_RS10985 | -
Lysophospholipase L1 (2-acylglycerophosphoglycerol, n-C18:1) | 1-Acyl-sn-glycero-3-phosphoglycerol (n-C18:1) + H2O → Glycerophosphoglycerol + H+ + octadecenoate (n-C18:1) | cytosol | 3.1.1.5 | WWG_RS10985 or WWG_RS13315 | -
Lysophospholipase L2 (2-acylglycerophosphotidate, n-C12:0) | 2-dodecanoyl-sn-glycerol 3-phosphate + H2O → laurate + Glycerol 3-phosphate + 2 H+ | cytosol | 3.1.1.5 | WWG_RS10985 or WWG_RS13315 | -
Lysophospholipase L2 (2-acylglycerophosphotidate, n-C14:0) | 2-tetradecanoyl-sn-glycerol 3-phosphate + H2O → Glycerol 3-phosphate + 2 H+ + tetradecanoate (n-C14:0) | cytosol | 3.1.1.5 | WWG_RS13315 or WWG_RS10985 | -
Lysophospholipase L2 (2-acylglycerophosphotidate, n-C14:1) | 2-tetradec-7-enoyl-sn-glycerol 3-phosphate + H2O → Glycerol 3-phosphate + 2 H+ + tetradecenoate (n-C14:1) | cytosol | 3.1.1.5 | WWG_RS13315 or WWG_RS10985 | -
Lysophospholipase L2 (2-acylglycerophosphotidate, n-C16:0) | 2-hexadecanoyl-sn-glycerol 3-phosphate + H2O → Glycerol 3-phosphate + 2 H+ + Hexadecanoate (n-C16:0) | cytosol | 3.1.1.5 | WWG_RS10985 or WWG_RS13315 | -
Lysophospholipase L2 (2-acylglycerophosphotidate, n-C16:1) | 2-hexadec-9-enoyl-sn-glycerol 3-phosphate + H2O → Glycerol 3-phosphate + 2 H+ + Hexadecenoate (n-C16:1) | cytosol | 3.1.1.5 | WWG_RS10985 or WWG_RS13315 | -
Lysophospholipase L2 (2-acylglycerophosphotidate, n-C18:0) | 2-octadecanoyl-sn-glycerol 3-phosphate + H2O → Glycerol 3-phosphate + 2 H+ + octadecanoate (n-C18:0) | cytosol | 3.1.1.5 | WWG_RS10985 or WWG_RS13315 | -
Lysophospholipase L2 (2-acylglycerophosphotidate, n-C18:1) | 2-octadec-11-enoyl-sn-glycerol 3-phosphate + H2O → Glycerol 3-phosphate + 2 H+ + octadecenoate (n-C18:1) | cytosol | 3.1.1.5 | WWG_RS13315 or WWG_RS10985 | -
Lysophospholipase L2 (2-acylglycerophosphoethanolamine, n-C12:0) | 2-Acyl-sn-glycero-3-phosphoethanolamine (n-C12:0) + H2O → laurate + sn-Glycero-3-phosphoethanolamine + H+ | cytosol | 3.1.1.5 | WWG_RS10985 or WWG_RS13315 | -
Lysophospholipase L2 (2-acylglycerophosphoethanolamine, n-C14:0) | 2-Acyl-sn-glycero-3-phosphoethanolamine (n-C14:0) + H2O → sn-Glycero-3-phosphoethanolamine + H+ + tetradecanoate (n-C14:0) | cytosol | 3.1.1.5 | WWG_RS13315 or WWG_RS10985 | -
Lysophospholipase L2 (2-acylglycerophosphoethanolamine, n-C14:1) | 2-Acyl-sn-glycero-3-phosphoethanolamine (n-C14:1) + H2O → sn-Glycero-3-phosphoethanolamine + H+ + tetradecenoate (n-C14:1) | cytosol | 3.1.1.5 | WWG_RS10985 or WWG_RS13315 | -
Lysophospholipase L2 (2-acylglycerophosphoethanolamine, n-C16:0) | 2-Acyl-sn-glycero-3-phosphoethanolamine (n-C16:0) + H2O → sn-Glycero-3-phosphoethanolamine + H+ + Hexadecanoate (n-C16:0) | cytosol | 3.1.1.5 | WWG_RS13315 or WWG_RS10985 | -
Lysophospholipase L2 (2-acylglycerophosphoethanolamine, n-C16:1) | 2-Acyl-sn-glycero-3-phosphoethanolamine (n-C16:1) + H2O → sn-Glycero-3-phosphoethanolamine + H+ + Hexadecenoate (n-C16:1) | cytosol | 3.1.1.5 | WWG_RS10985 or WWG_RS13315 | -
Lysophospholipase L2 (2-acylglycerophosphoethanolamine, n-C18:0) | 2-Acyl-sn-glycero-3-phosphoethanolamine (n-C18:0) + H2O → sn-Glycero-3-phosphoethanolamine + H+ + octadecanoate (n-C18:0) | cytosol | 3.1.1.5 | WWG_RS10985 or WWG_RS13315 | -
Lysophospholipase L2 (2-acylglycerophosphoethanolamine, n-C18:1) | 2-Acyl-sn-glycero-3-phosphoethanolamine (n-C18:1) + H2O → sn-Glycero-3-phosphoethanolamine + H+ + octadecenoate (n-C18:1) | cytosol | 3.1.1.5 | WWG_RS10985 or WWG_RS13315 | -
Lysophospholipase L2 (2-acylglycerophosphoglycerol, n-C12:0) | 2-Acyl-sn-glycero-3-phosphoglycerol (n-C12:0) + H2O → laurate + Glycerophosphoglycerol + H+ | cytosol | 3.1.1.5 | WWG_RS13315 or WWG_RS10985 | -
Lysophospholipase L2 (2-acylglycerophosphoglycerol, n-C14:0) | 2-Acyl-sn-glycero-3-phosphoglycerol (n-C14:0) + H2O → Glycerophosphoglycerol + H+ + tetradecanoate (n-C14:0) | cytosol | 3.1.1.5 | WWG_RS13315 or WWG_RS10985 | -
Lysophospholipase L2 (2-acylglycerophosphoglycerol, n-C14:1) | 2-Acyl-sn-glycero-3-phosphoglycerol (n-C14:1) + H2O → Glycerophosphoglycerol + H+ + tetradecenoate (n-C14:1) | cytosol | 3.1.1.5 | WWG_RS10985 or WWG_RS13315 | -
Lysophospholipase L2 (2-acylglycerophosphoglycerol, n-C16:0) | 2-Acyl-sn-glycero-3-phosphoglycerol (n-C16:0) + H2O → Glycerophosphoglycerol + H+ + Hexadecanoate (n-C16:0) | cytosol | 3.1.1.5 | WWG_RS13315 or WWG_RS10985 | -
Lysophospholipase L2 (2-acylglycerophosphoglycerol, n-C16:1) | 2-Acyl-sn-glycero-3-phosphoglycerol (n-C16:1) + H2O → Glycerophosphoglycerol + H+ + Hexadecenoate (n-C16:1) | cytosol | 3.1.1.5 | WWG_RS10985 or WWG_RS13315 | -
Lysophospholipase L2 (2-acylglycerophosphoglycerol, n-C18:0) | 2-Acyl-sn-glycero-3-phosphoglycerol (n-C18:0) + H2O → Glycerophosphoglycerol + H+ + octadecanoate (n-C18:0) | cytosol | 3.1.1.5 | WWG_RS13315 or WWG_RS10985 | -
Lysophospholipase L2 (2-acylglycerophosphoglycerol, n-C18:1) | 2-Acyl-sn-glycero-3-phosphoglycerol (n-C18:1) + H2O → Glycerophosphoglycerol + H+ + octadecenoate (n-C18:1) | cytosol | 3.1.1.5 | WWG_RS10985 or WWG_RS13315 | -

Genes: WWG_RS13670, WWG_RS11195, WWG_RS14710, WWG_RS06490, WWG_RS09145, WWG_RS13105, WWG_RS11925, WWG_RS13515, WWG_RS12935, WWG_RS13675, WWG_RS16285, WWG_RS12375, WWG_RS13320, WWG_RS13325, WWG_RS14195, WWG_RS11225, WWG_RS05890, WWG_RS05165, WWG_RS15035, WWG_RS13315, WWG_RS10985, WWG_RS13405